One subsystem of SRR9206394.asm1 (Gibbons-Lab/2021_microbiome_course_data), a genome-scale metabolic model of an organism or community that the file does not name: 40 reactions and 16 genes.
The model file names no subsystems; reactions are grouped by the subsystem or pathway that their identifiers have in BiGG, VMH, KEGG or MetaCyc, so a group may be only a fragment of its pathway.

reaction | equation | compartment | EC | gene rule | PMID
Adenylate kinase (Inorganic triphosphate) | AMP + Inorganic triphosphate ⇌ ADP + Diphosphate | cytosol | 2.7.4.3 | k141_100_79 | -
Adenylate kinase (Inorganic triphosphate) | AMP + Inorganic triphosphate ⇌ ADP + Diphosphate | cytosol | - | k141_100_79 | -
NCAIR synthetase and NCAIR mutase | 5-amino-1-(5-phospho-D-ribosyl)imidazole + ATP + Bicarbonate → 5-amino-1-(5-phospho-D-ribosyl)imidazole-4-carboxylate + ADP + H+ + Phosphate | cytosol | - | k141_56_30 | -
Aspartate carbamoyltransferase | L-Aspartate + Carbamoyl phosphate → N-Carbamoyl-L-aspartate + H+ + Phosphate | cytosol | - | k141_90_10 | -
ATP pyridoxal 5'-phosphotransferase | ATP + Pyridoxamine → ADP + Pyridoxamine 5'-phosphate + H+ | cytosol | - | k141_40_20 | -
DTTP cytidine 5'-phosphotransferase | Cytidine + DTTP ⇌ CMP + DTDP + H+ | cytosol | - | k141_64_25 | -
CMP deaminase | CMP + H2O + H+ → Ammonium + UMP | cytosol | 3.5.4.12 | k141_100_287 or k141_46_60 | -
CTP synthase  NH3 | ATP + Ammonium + UTP → ADP + CTP + 2 H+ + Phosphate | cytosol | 6.3.4.2 | k141_51_113 | -
Cytidine kinase (ATP) | ATP + Cytidine → ADP + CMP + H+ | cytosol | - | k141_64_25 | -
Cytidine kinase (GTP) | Cytidine + GTP → CMP + GDP + H+ | cytosol | - | k141_64_25 | -
Cytidylate kinase (dCMP,dGTP) | Cytidine + DGTP ⇌ CMP + DGDP + H+ | cytosol | - | k141_64_25 | -
DATP cytidine 5'-phosphotransferase | Cytidine + DATP → CMP + DADP + H+ | cytosol | - | k141_64_25 | -
DATP uridine 5'-phosphotransferase | DATP + Uridine → DADP + UMP + H+ | cytosol | - | k141_64_25 | -
DCTP cytidine 5'-phosphotransferase | Cytidine + DCTP → CMP + DCDP + H+ | cytosol | - | k141_64_25 | -
DGTP uridine 5'-phosphotransferase | DGTP + Uridine → DGDP + UMP + H+ | cytosol | - | k141_64_25 | -
Dihydoorotic acid dehydrogenase NAD | (S)-Dihydroorotate + NAD+ → H+ + NADH + Orotate | cytosol | - | k141_40_120 and k141_40_121 | -
DTTP uridine 5'-phosphotransferase | DTTP + Uridine → DTDP + UMP + H+ | cytosol | - | k141_64_25 | -
DUTP cytidine 5'-phosphotransferase | Cytidine + DUTP → CMP + DUDP + H+ | cytosol | - | k141_64_25 | -
DUTP uridine 5'-phosphotransferase | DUTP + Uridine → DUDP + UMP + H+ | cytosol | - | k141_64_25 | -
Glutamyl-tRNA synthetase | ATP + L-Glutamate + TRNA (Glu) → AMP + L-Glutamyl-tRNA(Glu) + Diphosphate | cytosol | - | k141_52_80 | -
5-Methylcytosine aminohydrolase | 5-Methylcytosine + H2O + H+ → Ammonium + Thymine | cytosol | 3.5.4.1 | k141_99_125 | -
Purine-nucleoside phosphorylase (Adenosine) | Adenosine + Phosphate ⇌ Adenine + Alpha-D-Ribose 1-phosphate | cytosol | - | k141_100_21 | -
Purine-nucleoside phosphorylase (Deoxyadenosine) | Deoxyadenosine + Phosphate ⇌ 2-Deoxy-D-ribose 1-phosphate + Adenine | cytosol | - | k141_100_21 | -
Deoxyuridine phosphorylase | Deoxyuridine + Phosphate ⇌ 2-Deoxy-D-ribose 1-phosphate + Uracil | cytosol | - | k141_100_21 | -
Purine-nucleoside phosphorylase (Deoxyguanosine) | Deoxyguanosine + Phosphate ⇌ 2-Deoxy-D-ribose 1-phosphate + Guanine | cytosol | - | k141_100_21 | -
Purine-nucleoside phosphorylase (Deoxyinosine) | Deoxyinosine + Phosphate ⇌ 2-Deoxy-D-ribose 1-phosphate + Hypoxanthine | cytosol | - | k141_100_21 | -
Purine-nucleoside phosphorylase (Inosine) | Inosine + Phosphate ⇌ Hypoxanthine + Alpha-D-Ribose 1-phosphate | cytosol | - | k141_100_21 | -
Purine-nucleoside phosphorylase (Xanthosine) | Phosphate + Xanthosine ⇌ Alpha-D-Ribose 1-phosphate + Xanthine | cytosol | - | k141_100_21 | -
Pyrimidine-nucleoside phosphorylase (cytosine) | Cytidine + Phosphate ⇌ Cytosine + Alpha-D-Ribose 1-phosphate | cytosol | - | - | -
Purine-nucleoside phosphorylase (Guanosine) | Guanosine + Phosphate → Guanine + Alpha-D-Ribose 1-phosphate | cytosol | - | k141_100_21 | -
Thymidine kinase (ATP:thymidine) | ATP + Thymidine → ADP + DTMP + H+ | cytosol | - | k141_99_162 | -
UTP cytidine 5'-phosphotransferase | Cytidine + UTP → CMP + UDP + H+ | cytosol | - | k141_64_25 | -
DCTP uridine 5'-phosphotransferase | DCTP + Uridine → DCDP + UMP + H+ | cytosol | - | k141_64_25 | -
UTP uridine 5'-phosphotransferase | Uridine + UTP → UDP + UMP + H+ | cytosol | - | k141_64_25 | -
Uridine kinase (ATP:Uridine) | ATP + Uridine → ADP + UMP + H+ | cytosol | - | k141_64_25 | -
Uridine kinase (GTP:Uridine) | GTP + Uridine → GDP + UMP + H+ | cytosol | - | k141_64_25 | -
Uridine kinase (ITP:Uridine) | ITP + Uridine → IDP + UMP + H+ | cytosol | - | k141_64_25 | -
ITP cytidine 5'-phosphotransferase | Cytidine + ITP → CMP + IDP + H+ | cytosol | - | k141_85_294 | -
Deoxyuridine kinase (ATP:Deoxyuridine) | ATP + Deoxyuridine → ADP + DUMP + H+ | cytosol | - | k141_99_162 | -
5'-nucleotidase (dUMP) | DUMP + H2O → Deoxyuridine + Phosphate | cytosol | - | k141_99_162 or k141_99_225 | -

Subsystem: Nucleotide Metabolism